A KEGG organism pathway
Organism: Prochlorococcus marinus MIT 9301 (Prokaryotes > Bacteria > Cyanobacteriota > Prochlorococcus)
Derived from the reference map by orthology, which does not show that the pathway is active here.

Reaction sequence 1 (genes listed for only part of it):
(1) Triacylglycerol => 1,2-Diacyl-sn-glycerol. Triacylglycerol + H2O <=> 1,2-Diacyl-sn-glycerol + Fatty acid (R02250, EC 3.1.1.3). Catalysed by triacylglycerol lipase: P9301_06181.
(2) 1,2-Diacyl-sn-glycerol => 1-Acylglycerol. 1,2-Diacyl-sn-glycerol + H2O <=> 1-Acylglycerol + Fatty acid (R02687, EC 3.1.1.3). Catalysed by triacylglycerol lipase: P9301_06181.
(3) 1-Acylglycerol => Glycerol. Reaction R01351. No gene is listed for this step.

Further reactions:
- 1-Acyl-sn-glycerol 3-phosphate => Phosphatidate. Phosphatidate + CoA <=> 1-Acyl-sn-glycerol 3-phosphate + Acyl-CoA (R02241, EC 2.3.1.51). Catalysed by 1-acyl-sn-glycerol-3-phosphate acyltransferase: P9301_01571.
- UDP-glucose => UDP-6-sulfoquinovose. UDP-glucose + Sulfite <=> UDP-6-sulfoquinovose + H2O (R05775, EC 3.13.1.1). Catalysed by UDP-sulfoquinovose synthase: sqdB (P9301_18551).
- Acyl phosphate + sn-Glycerol 3-phosphate => 1-Acyl-sn-glycerol 3-phosphate. Acyl phosphate + sn-Glycerol 3-phosphate <=> 1-Acyl-sn-glycerol 3-phosphate + Orthophosphate (R12241, EC 2.3.1.275). Catalysed by acyl phosphate:glycerol-3-phosphate acyltransferase: P9301_15131.
- 1,2-Diacyl-sn-glycerol => Phosphatidate. ATP + 1,2-Diacyl-sn-glycerol <=> ADP + Phosphatidate (R02240, EC 2.7.1.107). Catalysed by diacylglycerol kinase (ATP): dgkA (P9301_02031).
- 1,2-Diacyl-sn-glycerol => 3-D-Glucosyl-1,2-diacylglycerol. UDP-glucose + 1,2-Diacyl-sn-glycerol <=> UDP + 3-D-Glucosyl-1,2-diacylglycerol (R02689, EC 2.4.1.336). Catalysed by 1,2-diacylglycerol 3-beta-glucosyltransferase: P9301_18491.
- 3-D-Glucosyl-1,2-diacylglycerol <=> 1,2-Diacyl-3-beta-D-galactosyl-sn-glycerol (R11080, EC 5.1.3.34). Catalysed by monoglucosyldiacylglycerol epimerase: P9301_05031.
- D-Glyceraldehyde <=> D-Glycerate. D-Glyceraldehyde + NAD+ + H2O <=> D-Glycerate + NADH + H+ (R01752, EC 1.2.1.3). Catalysed by aldehyde dehydrogenase (NAD+): P9301_03581.
- D-Glycerate => 3-Phospho-D-glycerate. ATP + D-Glycerate <=> ADP + 3-Phospho-D-glycerate (R01514, EC 2.7.1.31). Catalysed by D-glycerate 3-kinase: P9301_08971.
- Acyl-[acyl-carrier protein] => Acyl phosphate. Acyl-[acyl-carrier protein] + Orthophosphate <=> Acyl phosphate + Acyl-carrier protein (R12240, EC 2.3.1.274). Catalysed by phosphate acyltransferase: plsX (P9301_01541).

Name of this pathway: Glycerolipid metabolism - Prochlorococcus marinus MIT 9301
KEGG pathway pmg00561
Class: Metabolism > Lipid metabolism
